One subsystem of iCN718 strain model 470.1574, a genome-scale metabolic model of Acinetobacter baumannii strain 470.1574: 11 reactions and 7 genes.

1. Erythrose 4-phosphate dehydrogenase, EC 1.2.1.72
   D-Erythrose 4-phosphate + H2O + NAD+ <-> 4-Phospho-D-erythronate + 2 H+ + NADH  (cytosol)
   Genes: ABAYE2594

2. Erythronate 4-phosphate (4per) dehydrogenase, EC 1.1.1.290
   4-Phospho-D-erythronate + NAD+ <-> H+ + NADH + 2-Oxo-3-hydroxy-4-phosphobutanoate  (cytosol)
   Genes: ABAYE0853

3. O-Phospho-4-hydroxy-L-threonine:2-oxoglutarate aminotransferase, EC 2.6.1.52
   L-Glutamate + 2-Oxo-3-hydroxy-4-phosphobutanoate <-> 2-Oxoglutarate + O-Phospho-4-hydroxy-L-threonine  (cytosol)
   Genes: ABAYE0877

4. 4-Hydroxy-L-threonine synthase, EC 4.2.3, 4.2.3.1
   H2O + O-Phospho-4-hydroxy-L-threonine -> 4-Hydroxy-L-threonine + Phosphate  (cytosol)
   Genes: ABAYE3531

5. HT44D
   H+ + NAD+ + O-Phospho-4-hydroxy-L-threonine -> 3-Amino-2-oxopropyl phosphate + CO2 + NADH  (cytosol)
   Genes: ABAYE0489

6. P5PSDP
   3-Amino-2-oxopropyl phosphate + 1-deoxy-D-xylulose 5-phosphate + NAD+ -> CO2 + 2 H2O + H+ + NADH + Pyridoxine 5'-phosphate + Phosphate  (cytosol)
   Genes: ABAYE0945

7. Pyridoxine 5'-phosphate oxidase, EC 1.4.3.5
   O2 + Pyridoxine 5'-phosphate -> Hydrogen peroxide + Pyridoxal 5'-phosphate  (cytosol)
   Genes: ABAYE0168

8. Pyridoxal 5-phosphate phosphatase, EC 3.1.3.74
   H2O + Pyridoxal 5'-phosphate -> Phosphate + Pyridoxal  (cytosol)

9. Pyridoxine oxidase, EC 1.1.3.12, 1.4.3.5
   O2 + Pyridoxine <-> Hydrogen peroxide + Pyridoxal  (cytosol)
   Genes: ABAYE0168

10. Pyridoxal oxidase, EC 1.4.3.5
   2 H2O + Ammonium + 0.5 O2 + Pyridoxal <-> 2 Hydrogen peroxide + Pyridoxamine  (cytosol)
   Genes: ABAYE0168

11. Pyridoxamine 5'-phosphate oxidase, EC 1.4.3.5
   H2O + O2 + Pyridoxamine 5'-phosphate -> Hydrogen peroxide + Ammonium + Pyridoxal 5'-phosphate  (cytosol)
   Genes: ABAYE0168

Genes: ABAYE2594, ABAYE0853, ABAYE0877, ABAYE3531, ABAYE0168, ABAYE0489, ABAYE0945

Subsystem: Vitamin B6 metabolism